# Phenylalanine metabolism - Sinorhizobium meliloti RMO17
KEGG pathway smer00360
Organism: Sinorhizobium meliloti RMO17 (Prokaryotes > Bacteria > Alphaproteobacteria > Sinorhizobium)
The steps and any description are KEGG's general ones. This genome's genes are matched to them by orthology.
Class: Metabolism > Amino acid metabolism

Phenylacetate degradation, phenylaxetate => acetyl-CoA/succinyl-CoA (module M00878, partly present):
(1) Phenylacetic acid => Phenylacetyl-CoA. Reaction R02539. No gene is listed for this step.
(2) Phenylacetyl-CoA => 2-(1,2-Epoxy-1,2-dihydrophenyl)acetyl-CoA. Phenylacetyl-CoA + Oxygen + NADPH + H+ <=> 2-(1,2-Epoxy-1,2-dihydrophenyl)acetyl-CoA + H2O + NADP+ (R09838, EC 1.14.13.149). Catalysed by ring-1,2-phenylacetyl-CoA epoxidase subunit PaaA: DU99_25775; ring-1,2-phenylacetyl-CoA epoxidase subunit PaaB: paaB (DU99_25780); ring-1,2-phenylacetyl-CoA epoxidase subunit PaaC: DU99_25785; ring-1,2-phenylacetyl-CoA epoxidase subunit PaaD: DU99_25790; ring-1,2-phenylacetyl-CoA epoxidase subunit PaaE: DU99_25795.
(3) 2-(1,2-Epoxy-1,2-dihydrophenyl)acetyl-CoA <=> 2-Oxepin-2(3H)-ylideneacetyl-CoA (R09837, EC 5.3.3.18). Catalysed by 2-(1,2-epoxy-1,2-dihydrophenyl)acetyl-CoA isomerase: DU99_25810.
(4) 2-Oxepin-2(3H)-ylideneacetyl-CoA => 3-Oxo-5,6-dehydrosuberyl-CoA semialdehyde. 2-Oxepin-2(3H)-ylideneacetyl-CoA + H2O <=> 3-Oxo-5,6-dehydrosuberyl-CoA semialdehyde (R09836, EC 3.3.2.12). Catalysed by oxepin-CoA hydrolase / 3-oxo-5,6-dehydrosuberyl-CoA semialdehyde dehydrogenase: DU99_25800.
(5) 3-Oxo-5,6-dehydrosuberyl-CoA semialdehyde => 3-Oxo-5,6-dehydrosuberyl-CoA. 3-Oxo-5,6-dehydrosuberyl-CoA semialdehyde + NADP+ + H2O <=> 3-Oxo-5,6-dehydrosuberyl-CoA + NADPH + H+ (R09820, EC 1.2.1.91). Catalysed by oxepin-CoA hydrolase / 3-oxo-5,6-dehydrosuberyl-CoA semialdehyde dehydrogenase: DU99_25800.
(6) 3-Oxo-5,6-dehydrosuberyl-CoA => 5-Carboxy-2-pentenoyl-CoA. 3-Oxo-5,6-dehydrosuberyl-CoA + CoA <=> 5-Carboxy-2-pentenoyl-CoA + Acetyl-CoA (R09839, EC 2.3.1.223). Catalysed by 2-(1,2-epoxy-1,2-dihydrophenyl)acetyl-CoA isomerase: DU99_25810.
(7) 5-Carboxy-2-pentenoyl-CoA => (3S)-3-Hydroxyadipyl-CoA. 5-Carboxy-2-pentenoyl-CoA + H2O <=> (3S)-3-Hydroxyadipyl-CoA (R06942, EC 4.2.1.17). Catalysed by enoyl-CoA hydratase: DU99_01965.
(8) (3S)-3-Hydroxyadipyl-CoA => 3-Oxoadipyl-CoA. (3S)-3-Hydroxyadipyl-CoA + NAD+ <=> 3-Oxoadipyl-CoA + NADH + H+ (R06941, EC 1.1.1.157). Catalysed by 3-hydroxybutyryl-CoA dehydrogenase: DU99_14680.
(9) 3-Oxoadipyl-CoA => Succinyl-CoA. Reaction R00829. No gene is listed for this step.

Further reactions:
trans-Cinnamate => cis-3-(3-Carboxyethenyl)-3,5-cyclohexadiene-1,2-diol. trans-Cinnamate + Oxygen + NADH + H+ <=> cis-3-(3-Carboxyethenyl)-3,5-cyclohexadiene-1,2-diol + NAD+ (R06783, EC 1.14.12.19). Catalysed by 3-phenylpropionate/trans-cinnamate dioxygenase ferredoxin reductase component: DU99_04080, DU99_14025, DU99_14045, DU99_24445, DU99_30405; 3-phenylpropionate/trans-cinnamate dioxygenase ferredoxin component: DU99_14040, DU99_24435, DU99_30410.
Phenylpropanoate => cis-3-(Carboxy-ethyl)-3,5-cyclo-hexadiene-1,2-diol. Phenylpropanoate + Oxygen + NADH + H+ <=> cis-3-(Carboxy-ethyl)-3,5-cyclo-hexadiene-1,2-diol + NAD+ (R06782, EC 1.14.12.19). Catalysed by 3-phenylpropionate/trans-cinnamate dioxygenase ferredoxin reductase component: DU99_04080, DU99_14025, DU99_14045, DU99_24445, DU99_30405; 3-phenylpropionate/trans-cinnamate dioxygenase ferredoxin component: DU99_14040, DU99_24435, DU99_30410.
Phenylpyruvate <=> L-Phenylalanine. L-Phenylalanine + 2-Oxoglutarate <=> Phenylpyruvate + L-Glutamate (R00694, EC 2.6.1.1, 2.6.1.57, 2.6.1.9). Catalysed by aspartate aminotransferase: DU99_13005, DU99_17730, DU99_19615; histidinol-phosphate aminotransferase: DU99_05435, DU99_14765, DU99_17635, DU99_19080; aromatic-amino-acid transaminase: DU99_01660.
Phenylpyruvate => 2-Hydroxyphenylacetate. Phenylpyruvate + Oxygen <=> 2-Hydroxyphenylacetate + CO2 (R01372, EC 1.13.11.27). Catalysed by 4-hydroxyphenylpyruvate dioxygenase: DU99_16210.
D-Phenylalanine <=> Phenylpyruvate. D-Phenylalanine + 2-Oxoglutarate <=> Phenylpyruvate + D-Glutamate (R01582, EC 2.6.1.21). Catalysed by D-alanine transaminase: DU99_07665, DU99_25220.
2-Phenylacetamide => Phenylacetic acid. 2-Phenylacetamide + H2O <=> Phenylacetic acid + Ammonia (R02540, EC 3.5.1.4). Catalysed by amidase: DU99_18080, DU99_22250.
L-Phenylalanine => 2-Phenylacetamide. L-Phenylalanine + Oxygen <=> 2-Phenylacetamide + CO2 (R00698, EC 1.11.1.21). Catalysed by catalase-peroxidase: DU99_18045.
Phenylethyl alcohol <=> Phenylacetaldehyde. Phenylethyl alcohol + NAD+ <=> Phenylacetaldehyde + NADH + H+ (R02611, EC 1.1.1.90). Catalysed by aryl-alcohol dehydrogenase: DU99_18625.
